One subsystem of 1249651.3 (emmamglass/PATHGENN), a genome-scale metabolic model of Ehrlichia chaffeensis str. Heartland: 7 reactions and 7 genes.
The model file names no subsystems; reactions are grouped by the subsystem or pathway that their identifiers have in BiGG, VMH, KEGG or MetaCyc, so a group may be only a fragment of its pathway.
Gene identifiers with a prefix, such as ech:ECH_0237, appear to be sequence matches in KEGG and can belong to other species.

1. ethylnitronate:oxygen 2-oxidoreductase (nitrite-forming), EC 1.13.12.16
   Ethylnitronate + O2 + FMNH2 + H+ ⇌ FMN + Acetaldehyde + Nitrite + H2O  (cytosol)
   Genes: ech:ECH_0237

2. ammonia:ferricytochrome-c oxidoreductase, EC 1.7.2.2
   NH3 + 6 Cytochrome c3+ + 2 H2O ⇌ 6 Cytochrome c2+ + 7 H+ + Nitrite  (cytosol)
   Genes: pdag:4362423_01339

3. ammonium-hydroxide:NADP+ oxidoreductase, EC 1.7.1.4
   3 NADH + 4 H+ + Nitrite → NH4OH + H2O + 3 NAD  (cytosol)
   Genes: aprs:BI364_15200

4. Nitrite Reductase (No-Forming), EC 1.7.2.1
   H+ + Nitrite + Cytochrome c2+ ⇌ NO + H2O + Cytochrome c3+  (cytosol)
   Genes: oca:OCAR_7249

5. Nitric-Oxide:Oxidized Azurin Oxidoreductase, EC 1.7.2.1
   Oxidized azurin + H2O + NO ⇌ Reduced azurin + H+ + Nitrite  (cytosol)
   Genes: oca:OCAR_7249

6. ATP:carbamate phosphotransferase, EC 2.7.2.2
   Carbamate + ATP ⇌ ADP + Carbamoylphosphate  (cytosol)
   Genes: echa:ECHHL_0438 or haxi:HAALTHF_04080n or ech:ECH_0378

7. reduced ferredoxin:dinitrogen oxidoreductase (ATP-hydrolysing), EC 1.18.6.1
   16 H2O + 16 ATP + N2 + 8 Reducedferredoxin ⇌ 16 ADP + 16 Phosphate + 2 NH3 + 6 H+ + 8 Oxidizedferredoxin + H2  (cytosol)

Subsystem: Nitrogen metabolism